# Cardiolipin Biosynthesis CL(i-14:0/i-12:0/18:2(9Z,11Z)/i-24:0) (SMP0061664, PW062616)

Organism: Homo sapiens
Category: Metabolite Pathway / Disease

## Description
Cardiolipin (CL) is an important component of the inner mitochondrial membrane where it constitutes about 20% of the total lipid composition. It is essential for the optimal function of numerous enzymes that are involved in mitochondrial energy metabolism. (Wikipedia) Cardiolipin biosynthesis occurs mainly in the mitochondria, but there also exists an alternative synthesis route for CDP-diacylglycerol that takes place in the endoplasmic reticulum. This second route may supplement this pathway. All membrane-localized enzymes are coloured dark green in the image. First, dihydroxyacetone phosphate (or glycerone phosphate) from glycolysis is used by the cytosolic enzyme glycerol-3-phosphate dehydrogenase [NAD(+)] to synthesize sn-glycerol 3-phosphate. Second, the mitochondrial outer membrane enzyme glycerol-3-phosphate acyltransferase esterifies an acyl-group to the sn-1 position of sn-glycerol 3-phosphate to form 1-acyl-sn-glycerol 3-phosphate (lysophosphatidic acid or LPA). Third, the enzyme 1-acyl-sn-glycerol-3-phosphate acyltransferase converts LPA into phosphatidic acid (PA or 1,2-diacyl-sn-glycerol 3-phosphate) by esterifying an acyl-group to the sn-2 position of the glycerol backbone. PA is then transferred to the inner mitochondrial membrane to continue cardiolipin synthesis. Fourth, magnesium-dependent phosphatidate cytidylyltransferase catalyzes the conversion of PA into CDP-diacylglycerol. Fifth, CDP-diacylglycerol--glycerol-3-phosphate 3-phosphatidyltransferase synthesizes phosphatidylglycerophosphate (PGP). Sixth, phosphatidylglycerophosphatase and protein-tyrosine phosphatase dephosphorylates PGP to form phosphatidylglycerol (PG). Last, cardiolipin synthase catalyzes the synthesis of cardiolipin by transferring a phosphatidyl group from a second CDP-diacylglycerol to PG. It requires a divalent metal cation cofactor. Newly synthesized cardiolipins undergo remodeling, a process carried out by the enzyme tafazzin. A mutated tafazzin gene disrupts this post-synthetic remodeling and causes Barth syndrome (BTHS), an X-linked human disease (PMID: 16973164). BTHS patients seem to lack acyl specificity and consequently, many potential cardiolipin species can exist (PMID: 16226238).

## Proteins
Phosphatidate cytidylyltransferase 2 (CDS2, O95674); Cardiolipin synthase (CRLS1, Q9UJA2); CDP-diacylglycerol--glycerol-3-phosphate 3-phosphatidyltransferase, mitochondrial (PGS1, Q32NB8); Glycerol-3-phosphate acyltransferase 1, mitochondrial (GPAM, Q9HCL2); Glycerol-3-phosphate dehydrogenase [NAD(+)], cytoplasmic (GPD1, P21695); Phosphatidylglycerophosphatase and protein-tyrosine phosphatase 1 (PTPMT1, Q8WUK0); 1-acyl-sn-glycerol-3-phosphate acyltransferase epsilon (AGPAT5, Q9NUQ2)

## Metabolites
CDP-DG(18:2(9Z,11Z)/i-24:0); CDP-DG(i-14:0/i-12:0); CL(i-14:0/i-12:0/18:2(9Z,11Z)/i-24:0); Coenzyme A; Cytidine monophosphate; Cytidine triphosphate; Dihydroxyacetone phosphate; Glycerol 3-phosphate; Hydrogen Ion; Isododecanoyl-CoA; Isotetradecanoyl-CoA; LPA(i-14:0/0:0); NAD; NADH; PA(i-14:0/i-12:0); PG(i-14:0/i-12:0); PGP(i-14:0/i-12:0); Phosphate; Pyrophosphate; Water

## Reactions
1. NADH + Dihydroxyacetone phosphate + Hydrogen Ion => NAD + Glycerol 3-phosphate; enzyme: Glycerol-3-phosphate dehydrogenase [NAD(+)], cytoplasmic (GPD1)
2. Isotetradecanoyl-CoA + Glycerol 3-phosphate => Coenzyme A + LPA(i-14:0/0:0); enzyme: Glycerol-3-phosphate acyltransferase 1, mitochondrial (GPAM)
3. LPA(i-14:0/0:0) + Isododecanoyl-CoA => Coenzyme A + PA(i-14:0/i-12:0); enzyme: 1-acyl-sn-glycerol-3-phosphate acyltransferase epsilon (AGPAT5)
4. PA(i-14:0/i-12:0) + Cytidine triphosphate => CDP-DG(i-14:0/i-12:0) + Pyrophosphate; enzyme: Phosphatidate cytidylyltransferase 2 (CDS2); EC 2.7.7.41
5. CDP-DG(i-14:0/i-12:0) + Glycerol 3-phosphate => Cytidine monophosphate + PGP(i-14:0/i-12:0); enzyme: CDP-diacylglycerol--glycerol-3-phosphate 3-phosphatidyltransferase, mitochondrial (PGS1); EC 2.7.8.5
6. Water + PGP(i-14:0/i-12:0) => PG(i-14:0/i-12:0) + Phosphate; enzyme: Phosphatidylglycerophosphatase and protein-tyrosine phosphatase 1 (PTPMT1)
7. PG(i-14:0/i-12:0) + CDP-DG(18:2(9Z,11Z)/i-24:0) => Cytidine monophosphate + CL(i-14:0/i-12:0/18:2(9Z,11Z)/i-24:0); enzyme: Cardiolipin synthase (CRLS1)

## Linked pathways
Glycolysis via Dihydroxyacetone phosphate

## References
PMID 16678169, PMID 21173190, PMID 22409430, PMID 18238778, PMID 16460752, PMID 24549054, PMID 7772607, PMID 14702039, PMID 17974005